aerobic respiration III (alternative oxidase pathway) in an organism or community that the file does not name
Subsystem of output_pathwaytools_HS (PaulineGHG/aucomana), a genome-scale metabolic model of an organism or community that the file does not name. It holds 3 reactions and 20 genes.

1. NADH-quinone oxidoreductase (NADH-DEHYDROG-A-RXN)
   5 H+ [cytosol] + a ubiquinone [cytosol] + NADH [cytosol] ⇌ NAD+ [cytosol] + an ubiquinol [cytosol] + 4 H+ [extracellular]
   Genes: (CP000802_1_2418) or (CP000802_1_2421) or (CP000802_1_2416) or (CP000802_1_0356) or (CP000802_1_2419) or (CP000802_1_2426) or (CP000802_1_2415) or (CP000802_1_4449) or (CP000802_1_1227) or (CP000802_1_2420) or (CP000802_1_2414) or (CP000802_1_2423) or (CP000802_1_2417)

2. cytochrome d ubiquinol oxidase (RXN-6883)
   2 an ubiquinol + dioxygen → 2 a ubiquinone + 2 H2O  (cytosol)
   Genes: (CP000802_1_0783) or (CP000802_1_0784)

3. succinate dehydrogenase (SUCCINATE-DEHYDROGENASE-UBIQUINONE-RXN)
   a ubiquinone + succinate → an ubiquinol + fumarate  (cytosol)
   Genes: (CP000802_1_0767) or (CP000802_1_0770) or (CP000802_1_0769) or (CP000802_1_4397) or (CP000802_1_4396)